One subsystem of ModelinRefCondition_pgp184_6_9_12_15_c (bgoli/cbmpy-dev), a genome-scale metabolic model of an organism or community that the file does not name: 5 reactions.
The model file names no subsystems; reactions are grouped by the subsystem or pathway that their identifiers have in BiGG, VMH, KEGG or MetaCyc, so a group may be only a fragment of its pathway.

- (R)-3-Hydroxytetradecanoyl-[acyl-carrier protein] + UDP-N-acetyl-D-glucosamine ⇌ acyl carrier protein + UDP-3-O-(3-hydroxytetradecanoyl)-N-acetylglucosamine in the cytosol. UDP-N-acetylglucosamine acyltransferase (EC 2.3.1.129), no gene assigned.
- H2O + UDP-3-O-(3-hydroxytetradecanoyl)-N-acetylglucosamine → Acetate + UDP-3-O-(3-hydroxytetradecanoyl)-D-glucosamine in the cytosol. UDP-3-O-acetylglucosamine deacetylase (EC 3.5.1.108), no gene assigned.
- (R)-3-Hydroxytetradecanoyl-[acyl-carrier protein] + UDP-3-O-(3-hydroxytetradecanoyl)-D-glucosamine → H+ + acyl carrier protein + UDP-2,3-bis(3-hydroxytetradecanoyl)glucosamine in the cytosol. UDP-3-O-(3-hydroxymyristoyl)glucosamine acyltransferase (EC 2.3.1.191), no gene assigned.
- H2O + UDP-2,3-bis(3-hydroxytetradecanoyl)glucosamine → 2 H+ + 2,3-Bis(3-hydroxytetradecanoyl)-beta-D-glucosaminyl 1-phosphate + UMP in the cytosol. UDP-sugar hydrolase (EC 3.6.1.54), no gene assigned.
- 2,3-Bis(3-hydroxytetradecanoyl)-beta-D-glucosaminyl 1-phosphate + UDP-2,3-bis(3-hydroxytetradecanoyl)glucosamine → H+ + UDP + Lipid A Disaccharide in the cytosol. Lipid A disaccaride synthase (EC 2.4.1.182), no gene assigned.

Subsystem: Lipopolysaccharide Biosynthesis / Recycling